Pathway: Flagellar assembly - Psychrobacter sp. SC65A.3
KEGG pathway psye02040
Organism: Psychrobacter sp. SC65A.3 (Prokaryotes > Bacteria > other Gammaproteobacteria > Psychrobacter)
Derived from the reference map by orthology, which does not show that the pathway is active here.
Only part of this genome's gene assignments is listed here.
Class: Cellular Processes > Cell motility

Genes
rpoN (SC65A3_02329): RNA polymerase sigma-54 factor [K03092]
